One subsystem of 1496.17442.PATRIC.KEGGprot.bhi (csbl/cdifficile_diet_interactions), a genome-scale metabolic model of an organism or community that the file does not name: 5 reactions and 5 genes.
The model file names no subsystems; reactions are grouped by the subsystem or pathway that their identifiers have in BiGG, VMH, KEGG or MetaCyc, so a group may be only a fragment of its pathway.
The model names genes by KEGG entries, such as lrs:PX52LOC_04805. These are probably homologs, not this organism's own genes.

- alpha-Aminopropiononitrile + 2 H2O + H+ ⇌ NH3 + D-Alanine in the cytosol. alpha-Aminopropiononitrile aminohydrolase (EC 3.5.5.1), encoded by lrs:PX52LOC_04805 or cdf:CD630_28420.
- 4-Amino-4-cyanobutanoic acid + 2 H2O ⇌ NH3 + D-Glutamate in the cytosol. gamma-Amino-gamma-cyanobutanoate aminohydrolase (EC 3.5.5.1), encoded by lrs:PX52LOC_04805 or cdf:CD630_28420.
- L-3-Cyanoalanine + L-Glutamate ⇌ gamma-Glutamyl-beta-cyanoalanine + H2O in the cytosol. (5-Glutamyl)-peptide:amino-acid 5-glutamyltransferase (EC 2.3.2.2), encoded by cdf:CD630_15340 or hpaz:K756_11830.
- H2O + (R)-Prunasin ⇌ Mandelonitrile + ALPHA-D-GLUCOSE in the cytosol. (R)-Prunasin beta-D-glucohydrolase (EC 3.2.1.118), encoded by now:GBF35_11770.
- (R)-Prunasin + ALPHA-D-GLUCOSE ⇌ (R)-Amygdalin + H2O in the cytosol. amygdalin beta-glucosidase (EC 3.2.1.117), encoded by now:GBF35_11770.

Genes: lrs:PX52LOC_04805, cdf:CD630_28420, cdf:CD630_15340, hpaz:K756_11830, now:GBF35_11770

Subsystem: Cyanoamino acid metabolism